Transport, Outer Membrane Porin in Salmonella enterica subsp. enterica serovar Typhimurium str. LT2 (part 2 of 2)
Subsystem of Salmonella_FBA (paus-5/FBA_with_cobra), a genome-scale metabolic model of Salmonella enterica subsp. enterica serovar Typhimurium str. LT2. It holds 270 reactions and 5 genes.
The model file names no subsystems; reactions are grouped by the subsystem or pathway that their identifiers have in BiGG, VMH, KEGG or MetaCyc, so a group may be only a fragment of its pathway.

reaction | equation | compartment | EC | gene rule | PMID
GSNtex: guanosine transport via diffusion extracellular to periplasm | Guanosine [extracellular] ⇌ Guanosine [periplasm] | several | - | phoE or ompF or ompN or ompC | -
GTHOXtex: glutathione ox transport via diffusion extracellular to periplasm | Oxidized-glutathione [extracellular] ⇌ Oxidized-glutathione [periplasm] | several | - | phoE or ompF or ompN or ompC | -
GTHRDtex: glutathione transport via diffusion extracellular to periplasm | Reduced-glutathione [extracellular] ⇌ Reduced-glutathione [periplasm] | several | - | phoE or ompF or ompN or ompC | -
GTPtex: GTP transport via diffusion extracellular to periplasm | GTP [extracellular] ⇌ GTP [periplasm] | several | - | phoE or ompF or ompN or ompC | -
H2O2tex: hydrogen peroxide transport via diffusion external | Hydrogen-peroxide [extracellular] ⇌ Hydrogen-peroxide [periplasm] | several | - | phoE or ompF or ompN or ompC | -
H2Otex: H2O transport via diffusion extracellular to periplasm | H2O [extracellular] ⇌ H2O [periplasm] | several | - | ompN or ompF or ompC or phoE or spontaneous or yshA | -
H2Stex: h2s transport via diffusion extracellular to periplasm | Hydrogen-sulfide [extracellular] ⇌ sulfide [periplasm] | several | - | phoE or ompF or ompN or ompC | -
H2tex: hydrogen transport via diffusion extracellular to periplasm | H2 [extracellular] ⇌ H2 [periplasm] | several | - | phoE or ompF or ompN or ompC | -
HCINNMtex: 3 hydroxycinnamic acid transport via diffusion extracellular to periplasm | 3-hydroxycinnamic-acid [extracellular] ⇌ 3-hydroxycinnamic-acid [periplasm] | several | - | phoE or ompF or ompN or ompC | -
HG2tex: mercury Hg2 transport via diffusion extracellular to periplasm | Hg2 [extracellular] ⇌ Hg2 [periplasm] | several | - | phoE or ompF or ompN or ompC | -
HIStex: L histidine transport via diffusion extracellular to periplasm | L-Histidine [extracellular] ⇌ L-Histidine [periplasm] | several | - | phoE or ompF or ompN or ompC | -
HOMtex: L homoserine transport via diffusion extracellular to periplasm | L-Homoserine [extracellular] ⇌ L-Homoserine [periplasm] | several | - | phoE or ompF or ompN or ompC | -
HPPPNtex: 3 3 hydroxyphenyl propionate transport via diffusion extracellular to periplasm | 3-3-hydroxy-phenyl-propionate [extracellular] ⇌ 3-3-hydroxy-phenyl-propionate [periplasm] | several | - | phoE or ompF or ompN or ompC | -
HXAtex: Hexanoate transport via diffusion extracellular to periplasm | Hexanoate-n-C60 [extracellular] ⇌ Hexanoate-n-C60 [periplasm] | several | - | phoE or ompF or ompN or ompC | -
HYXNtex: Hypoxanthine transport via diffusion extracellular to periplasm | Hypoxanthine [extracellular] ⇌ Hypoxanthine [periplasm] | several | - | phoE or ompF or ompN or ompC | -
Htex: proton transport via diffusion extracellular to periplasm | H [extracellular] ⇌ H [periplasm] | several | - | ompF or ompN or ompC or phoE | -
IDONtex: L idonate transport via diffusion extracellular to periplasm | L-Idonate [extracellular] ⇌ L-Idonate [periplasm] | several | - | phoE or ompF or ompN or ompC | -
ILEtex: L isoleucine transport via diffusion extracellular to periplasm | L-Isoleucine [extracellular] ⇌ L-Isoleucine [periplasm] | several | - | phoE or ompF or ompN or ompC | -
IMPtex: IMP transport via diffusion extracellular to periplasm | IMP [extracellular] ⇌ IMP [periplasm] | several | - | phoE or ompF or ompN or ompC | -
INDOLEtex: Indole transport via diffusion extracellular to periplasm | Indole [extracellular] ⇌ Indole [periplasm] | several | - | phoE or ompF or ompN or ompC | -
INSTtex: inositol transport via diffusion extracellular to periplasm | myo-Inositol [extracellular] ⇌ myo-Inositol [periplasm] | several | - | phoE or ompF or ompN or ompC | -
ISETACtex: isethionate transport via diffusion extracellular to periplasm | Isethionic-acid [extracellular] ⇌ Isethionic-acid [periplasm] | several | - | phoE or ompF or ompN or ompC | -
Ktex: potassium transport via diffusion extracellular to periplasm | potassium [extracellular] ⇌ potassium [periplasm] | several | - | phoE or ompF or ompN or ompC | -
LCTStex: Lactose transport via diffusion extracellular to periplasm | Lactose [extracellular] ⇌ Lactose [periplasm] | several | - | phoE or ompF or ompN or ompC | -
LEUtex: L leucine transport via diffusion extracellular to periplasm | L-Leucine [extracellular] ⇌ L-Leucine [periplasm] | several | - | phoE or ompF or ompN or ompC | -
LYStex: L lysine transport via diffusion extracellular to periplasm | L-Lysine [extracellular] ⇌ L-Lysine [periplasm] | several | - | phoE or ompF or ompN or ompC | -
LYXtex: L Lyxose transport via diffusion extracellular to periplasm | L-Lyxose [extracellular] ⇌ L-Lyxose [periplasm] | several | - | phoE or ompF or ompN or ompC | -
L_LACtex: L lactate transport via diffusion extracellular to periplasm | L-Lactate [extracellular] ⇌ lactate [periplasm] | several | - | phoE or ompF or ompN or ompC | -
MALDtex: D Malate transport via diffusion extracellular to periplasm | D-Malate [extracellular] ⇌ D-Malate [periplasm] | several | - | ompN or ompF or ompC or phoE | -
MALtex: Malate transport via diffusion extracellular to periplasm | L-Malate [extracellular] ⇌ L-Malate [periplasm] | several | - | phoE or ompF or ompN or ompC | -
MAN6Ptex: Mannose 6 phosphate transport via diffusion extracellular to periplasm | D-Mannose-6-phosphate [extracellular] ⇌ D-Mannose-6-phosphate [periplasm] | several | - | phoE or ompF or ompN or ompC | -
MANGLYCtex: 2 O alpha mannosyl D glycerate transport via diffusion extracellular to periplasm | 2-alpha-D-Mannosyl-D-glycerate [extracellular] ⇌ 2-alpha-D-Mannosyl-D-glycerate [periplasm] | several | - | phoE or ompF or ompN or ompC | -
MANtex: D mannose transport via diffusion extracellular to periplasm | D-Mannose [extracellular] ⇌ D-Mannose [periplasm] | several | - | phoE or ompF or ompN or ompC | -
MELIBtex: melibiose transport via diffusion extracellular to periplasm | Melibiose [extracellular] ⇌ Melibiose [periplasm] | several | - | phoE or ompF or ompN or ompC | -
METDtex: D methionine transport via diffusion extracellular to periplasm | D-Methionine [extracellular] ⇌ D-Methionine [periplasm] | several | - | ompN or ompC or phoE or ompF | -
METSOX1tex: L methionine S oxide diffusion extracellular | L-Methionine-Sulfoxide [extracellular] ⇌ L-Methionine-Sulfoxide [periplasm] | several | - | phoE or ompF or ompN or ompC | -
METSOX2tex: L methionine R oxide diffusion extracellular | L-methionine-R-sulfoxide [extracellular] ⇌ L-methionine-R-sulfoxide [periplasm] | several | - | phoE or ompF or ompN or ompC | -
METtex: L methionine transport via diffusion extracellular to periplasm | L-Methionine [extracellular] ⇌ L-Methionine [periplasm] | several | - | phoE or ompF or ompN or ompC | -
MG2tex: magnesium Mg2 transport via diffusion extracellular to periplasm | magnesium [extracellular] ⇌ magnesium [periplasm] | several | - | phoE or ompF or ompN or ompC | -
MMETtex: S methyl L methionine transport via diffusion extracellular to periplasm | S-Methyl-L-methionine [extracellular] ⇌ S-Methyl-L-methionine [periplasm] | several | - | phoE or ompF or ompN or ompC | -
MNLtex: mannitol transport via diffusion extracellular to periplasm | D-Mannitol [extracellular] ⇌ D-Mannitol [periplasm] | several | - | phoE or ompF or ompN or ompC | -
MNtex: Manganese Mn2 transport via diffusion extracellular to periplasm | Mn2 [extracellular] ⇌ Mn2 [periplasm] | several | - | phoE or ompF or ompN or ompC | -
MOBDtex: molybdate transport via diffusion extracellular to periplasm | Molybdate-MoO4 [extracellular] ⇌ Molybdate-MoO4 [periplasm] | several | - | phoE or ompF or ompN or ompC | -
MSO3tex: methanesulfonate transport via diffusion extracellular to periplasm | methanesulfonate [extracellular] ⇌ methanesulfonate [periplasm] | several | - | phoE or ompF or ompN or ompC | -
N2Otex: nitrious oxide transport via diffusion extracellular to periplasm | Nitrous-oxide [extracellular] ⇌ Nitrous-oxide [periplasm] | several | - | phoE or ompF or ompN or ompC | -
NACtex: Nicotinic acid transport via diffusion extracellular to periplasm | Nicotinate [extracellular] ⇌ Nicotinate [periplasm] | several | - | phoE or ompF or ompN or ompC | -
NAtex: sodium transport via diffusion extracellular to periplasm | Sodium [extracellular] ⇌ Sodium [periplasm] | several | - | phoE or ompF or ompN or ompC | -
NH4tex: ammonia transport via diffusion extracellular to periplasm | Ammonia [extracellular] ⇌ Ammonium [periplasm] | several | - | phoE or ompF or ompN or ompC | -
NI2tex: nickel transport via diffusion extracellular to periplasm | nickel [extracellular] ⇌ nickel [periplasm] | several | - | phoE or ompF or ompN or ompC | -
NMNtex: NMN transport via diffusion extracellular to periplasm | NMN [extracellular] ⇌ NMN [periplasm] | several | - | phoE or ompF or ompN or ompC | -
NO2tex: nitrite transport via diffusion extracellular to periplasm | Nitrite [extracellular] ⇌ Nitrite [periplasm] | several | - | phoE or ompF or ompN or ompC | -
NO3tex: nitrate transport via diffusion extracellular to periplasm | Nitrate [extracellular] ⇌ Nitrate [periplasm] | several | - | phoE or ompF or ompC or ompN | -
NOtex: nitric oxide transport via diffusion extracellular to periplasm | Nitric-oxide [extracellular] ⇌ Nitric-oxide [periplasm] | several | - | phoE or ompF or ompN or ompC | -
O2Stex: superoxide anion transport via diffusion extracellular to periplasm | Superoxide-anion [extracellular] ⇌ Superoxide-anion [periplasm] | several | - | phoE or ompF or ompN or ompC | -
O2tex: oxygen transport via diffusion extracellular to periplasm | O2 [extracellular] ⇌ O2 [periplasm] | several | - | phoE or ompF or ompN or ompC | -
OCTAtex: Octanoate transport via diffusion extracellular to periplasm | octanoate-n-C80 [extracellular] ⇌ octanoate-n-C80 [periplasm] | several | - | phoE or ompF or ompN or ompC | -
ORNtex: ornithine transport via diffusion extracellular to periplasm | Ornithine [extracellular] ⇌ Ornithine [periplasm] | several | - | phoE or ompF or ompN or ompC | -
OROTtex: Orotate transport via diffusion extracellular to periplasm | Orotate [extracellular] ⇌ Orotate [periplasm] | several | - | ompN or ompF or phoE or ompC | -
OAAtex: Oxaloacetate transport via diffusion extracellular to periplasm | Oxaloacetate [extracellular] ⇌ Oxaloacetate [periplasm] | several | 5.3.2.2 | ompN or ompF or phoE or ompC | -
PACALDtex: phenethylacetaldehyde transport via diffusion extracellular to periplasm | Phenylacetaldehyde [extracellular] ⇌ Phenylacetaldehyde [periplasm] | several | - | phoE or ompF or ompN or ompC | -
PEAMNtex: phenethylamine transport via diffusion extracellular to periplasm | Phenethylamine [extracellular] ⇌ Phenethylamine [periplasm] | several | - | phoE or ompF or ompN or ompC | -
PHEtex: L phenylalanine transport via diffusion extracellular to periplasm | L-Phenylalanine [extracellular] ⇌ L-Phenylalanine [periplasm] | several | - | phoE or ompF or ompN or ompC | -
PItex: phosphate transport via diffusion extracellular to periplasm | Phosphate [extracellular] ⇌ Phosphate [periplasm] | several | - | phoE or ompF or ompN or ompC | -
PNTOtex: Pantothenate transport via diffusion extracellular to periplasm | R-Pantothenate [extracellular] ⇌ R-Pantothenate [periplasm] | several | - | phoE or ompF or ompN or ompC | -
PPALtex: propanal transport via diffusion extracellular to periplasm | Propanal [extracellular] ⇌ Propanal [periplasm] | several | - | phoE or ompF or ompN or ompC | -
PPAtex: propionate transport via diffusion | Propionate-n-C30 [extracellular] ⇌ Propionate-n-C30 [periplasm] | several | - | ompN or ompF or ompC or phoE | -
PPPNtex: 3 phenylpropionate transport via diffusion extracellular to periplasm | Phenylpropanoate [extracellular] ⇌ Phenylpropanoate [periplasm] | several | - | phoE or ompF or ompN or ompC | -
PPTtex: Phosphonate transport via diffusion extracellular to periplasm | Phosphonate [extracellular] ⇌ Phosphonate [periplasm] | several | - | phoE or ompF or ompN or ompC | -
PROGLYtex: L Prolinylglycine transport via diffusion extracellular to periplasm | L-Prolinylglycine [extracellular] ⇌ L-Prolinylglycine [periplasm] | several | - | phoE or ompF or ompN or ompC | -
PROtex: L proline transport via diffusion extracellular to periplasm | L-Proline [extracellular] ⇌ L-Proline [periplasm] | several | - | phoE or ompF or ompN or ompC | -
PSCLYStex: psicoselysine transporter via diffusion extracellular | psicoselysine [extracellular] ⇌ psicoselysine [periplasm] | several | - | ompC or ompN or phoE or ompF | -
PSERtex: phospho L serine transport via diffusion extracellular to periplasm | O-Phospho-L-serine [extracellular] ⇌ O-Phospho-L-serine [periplasm] | several | - | phoE or ompF or ompN or ompC | -
PTRCtex: putrescine transport via diffusion extracellular to periplasm | Putrescine [extracellular] ⇌ Putrescine [periplasm] | several | - | phoE or ompF or ompN or ompC | -
PYRtex: pyruvate transport via diffusion extracellular to periplasm | Pyruvate [extracellular] ⇌ Pyruvate [periplasm] | several | - | phoE or ompF or ompN or ompC | -
R5Ptex: Ribose 5 phosphate transport via diffusion extracellular to periplasm | alpha-D-Ribose-5-phosphate [extracellular] ⇌ alpha-D-Ribose-5-phosphate [periplasm] | several | - | phoE or ompF or ompN or ompC | -
RIBtex: ribose transport via diffusion extracellular to periplasm | D-Ribose [extracellular] ⇌ D-Ribose [periplasm] | several | - | phoE or ompF or ompN or ompC | -
RMNtex: L rhamnose transport via diffusion extracellular to periplasm | L-Rhamnose [extracellular] ⇌ L-Rhamnose [periplasm] | several | - | phoE or ompF or ompN or ompC | -
SBTtex: D sorbitol transport via diffusion extracellular to periplasm | D-Sorbitol [extracellular] ⇌ D-Sorbitol [periplasm] | several | - | phoE or ompF or ompN or ompC | -
SERtex: L serine transport via diffusion extracellular to periplasm | L-Serine [extracellular] ⇌ L-Serine [periplasm] | several | - | phoE or ompF or ompN or ompC | -
SKMtex: shikimate transport via diffusion extracellular to periplasm | Shikimate [extracellular] ⇌ Shikimate [periplasm] | several | - | phoE or ompF or ompN or ompC | -
SO2tex: SO2 transport via diffusion extracellular to periplasm | sulfur-dioxide [extracellular] ⇌ sulfur-dioxide [periplasm] | several | - | phoE or ompF or ompN or ompC | -
SO3tex: sulfite transport via diffusion extracellular to periplasm | Sulfite [extracellular] ⇌ Sulfite [periplasm] | several | - | ompN or ompC or phoE or ompF | -
SO4tex: sulfate transport via diffusion extracellular to periplasm | Sulfate [extracellular] ⇌ Sulfate [periplasm] | several | - | phoE or ompF or ompN or ompC | -
SPMDtex: spermidine transport via diffusion extracellular to periplasm | Spermidine [extracellular] ⇌ Spermidine [periplasm] | several | - | phoE or ompF or ompN or ompC | -
SUCCtex: succinate transport via diffusion extracellular to periplasm | Succinate [extracellular] ⇌ Succinate [periplasm] | several | - | phoE or ompF or ompN or ompC | -
SUCRtex: sucrose transport transport via diffusion extracellular to periplasm | Sucrose [extracellular] ⇌ Sucrose [periplasm] | several | - | phoE or ompF or ompN or ompC | -
SULFACtex: sulfoaceate transport via diffusion extracellular to periplasm | sulfoacetate [extracellular] ⇌ sulfoacetate [periplasm] | several | - | phoE or ompF or ompN or ompC | -
TARTRtex: Tartrate transport via diffusion extracellular to periplasm | L-tartrate [extracellular] ⇌ L-tartrate [periplasm] | several | - | phoE or ompF or ompN or ompC | -
TAURtex: taurine transport via diffusion extracellular to periplasm | Taurine [extracellular] ⇌ Taurine [periplasm] | several | - | phoE or ompF or ompN or ompC | -
TCYNTtex: Thiocyanate transport via diffusion extracellular to periplasm | Thiocyanate [extracellular] ⇌ Thiocyanate [periplasm] | several | - | phoE or ompF or ompN or ompC | -
THMDtex: thymidine transport via diffusion extracellular to periplasm | Thymidine [extracellular] ⇌ Thymidine [periplasm] | several | - | phoE or ompF or ompN or ompC | -
THMtex: Thiamine transport via diffusion extracellular to periplasm | Thiamin [extracellular] ⇌ Thiamin [periplasm] | several | - | phoE or ompF or ompN or ompC | -
THRPtex: phospho L threonine transport via diffusion extracellular to periplasm | L-Threonine-O-3-phosphate [extracellular] ⇌ L-Threonine-O-3-phosphate [periplasm] | several | - | phoE or ompF or ompN or ompC | -
THRtex: L threonine transport via diffusion extracellular to periplasm | L-Threonine [extracellular] ⇌ L-Threonine [periplasm] | several | - | phoE or ompF or ompN or ompC | -
THYMtex: thymine transport via diffusion extracellular to periplasm | Thymine [extracellular] ⇌ Thymine [periplasm] | several | - | ompN or ompC or phoE or ompF | -
TMAOtex: Trimethylamine N oxide transport via diffusion extracellular to periplasm | TMAO [extracellular] ⇌ Trimethylamine-N-oxide [periplasm] | several | - | phoE or ompF or ompN or ompC | -
TMAtex: Trimethylamine transport via diffusion extracellular to periplasm | TMA [extracellular] ⇌ trimethylamine [periplasm] | several | - | phoE or ompF or ompN or ompC | -
TREtex: trehalose transport via diffusion extracellular to periplasm | Trehalose [extracellular] ⇌ Trehalose [periplasm] | several | - | phoE or ompF or ompN or ompC | -
TRPtex: L tryptophan transport via diffusion extracellular to periplasm | L-Tryptophan [extracellular] ⇌ L-Tryptophan [periplasm] | several | - | phoE or ompF or ompN or ompC | -
TSULtex: thiosulfate transport via diffusion extracellular to periplasm | Thiosulfate [extracellular] ⇌ Thiosulfate [periplasm] | several | - | phoE or ompF or ompN or ompC | -
TUNGStex: tungstate transport via diffusion extracellular to periplasm | tungstate [extracellular] ⇌ tungstate [periplasm] | several | - | ompC or ompN or phoE or ompF | -
TYMtex: tyramine transport via diffusion extracellular to periplasm | Tyramine [extracellular] ⇌ Tyramine [periplasm] | several | - | phoE or ompF or ompN or ompC | -
TYRPtex: phopho L tyrosine transport via diffusion extracellular to periplasm | Phosphotyrosine [extracellular] ⇌ Phosphotyrosine [periplasm] | several | - | phoE or ompF or ompN or ompC | -
TYRtex: L tyrosine transport via diffusion extracellular to periplasm | L-Tyrosine [extracellular] ⇌ L-Tyrosine [periplasm] | several | - | phoE or ompF or ompN or ompC | -
UACGAMtex: UDP N acetyl D glucosamine transport via diffusion extracellular to periplasm | UDP-N-acetyl-D-glucosamine [extracellular] ⇌ UDP-N-acetyl-D-glucosamine [periplasm] | several | - | phoE or ompF or ompN or ompC | -
UDPACGALtex: UDP N acetyl D galactosamine transport via diffusion extracellular to periplasm | UDP-N-acetyl-D-galactosamine [extracellular] ⇌ UDP-N-acetyl-D-galactosamine [periplasm] | several | - | phoE or ompF or ompN or ompC | -
UDPGALtex: UDPgalactose transport via diffusion extracellular to periplasm | UDPgalactose [extracellular] ⇌ UDPgalactose [periplasm] | several | - | phoE or ompF or ompN or ompC | -
UDPGLCURtex: UDP D glucuronate transport via diffusion extracellular to periplasm | UDP-D-glucuronate [extracellular] ⇌ UDP-D-glucuronate [periplasm] | several | - | phoE or ompF or ompN or ompC | -
UDPGtex: UDPglucose transport via diffusion extracellular to periplasm | UDPglucose [extracellular] ⇌ UDPglucose [periplasm] | several | - | phoE or ompF or ompN or ompC | -
UMPtex: UMP transport via diffusion extracellular to periplasm | UMP [extracellular] ⇌ UMP [periplasm] | several | - | ompF or ompN or ompC or phoE | -
URAtex: uracil transport via diffusion extracellular to periplasm | Uracil [extracellular] ⇌ Uracil [periplasm] | several | - | phoE or ompF or ompN or ompC | -
UREAtex: Urea transport via diffusion extracellular to periplasm | Urea [extracellular] ⇌ Urea [periplasm] | several | - | phoE or ompF or ompN or ompC | -
VALtex: L valine transport via diffusion extracellular to periplasm | L-Valine [extracellular] ⇌ L-Valine [periplasm] | several | - | phoE or ompF or ompN or ompC | -
XANtex: xanthine transport via diffusion extracellular to periplasm | Xanthine [extracellular] ⇌ Xanthine [periplasm] | several | - | phoE or ompF or ompN or ompC | -
XMPtex: XMP transport via diffusion extracellular to periplasm | Xanthosine-5-phosphate [extracellular] ⇌ Xanthosine-5-phosphate [periplasm] | several | - | phoE or ompF or ompN or ompC | -
XTSNtex: xanthosine transport via diffusion extracellular to periplasm | Xanthosine [extracellular] ⇌ Xanthosine [periplasm] | several | - | phoE or ompF or ompN or ompC | -
XYLUtex: L xylulose transport via diffusion extracellular to periplasm | L-Xylulose [extracellular] ⇌ L-Xylulose [periplasm] | several | - | phoE or ompF or ompN or ompC | -
XYLtex: D xylose transport via diffusion extracellular to periplasm | D-Xylose [extracellular] ⇌ D-Xylose [periplasm] | several | - | phoE or ompF or ompN or ompC | -
Zn2tex: zinc Zn2 transport via diffusion extracellular to periplasm | Zinc [extracellular] ⇌ Zinc [periplasm] | several | - | phoE or ompF or ompN or ompC | -
AEPtex: AEP transport via diffusion extracellular to periplasm | 2-Aminoethylphosphonate [extracellular] ⇌ 2-Aminoethylphosphonate [periplasm] | several | - | phoE or ompF or ompN or ompC | -
4hoxpactex: 4 hydroxyphenylacetate transport via diffusion extracellular to periplasm | 4-Hydroxyphenylacetate [extracellular] ⇌ 4-Hydroxyphenylacetate [periplasm] | several | - | phoE or ompF or ompN or ompC | -
REMNANT1tex: residual atoms of reaction DMBZIDSYN transport via diffusion extracellular to periplasm | residual-atoms-of-reaction-DMBZIDSYN [extracellular] ⇌ residual-atoms-of-reaction-DMBZIDSYN [periplasm] | several | - | phoE or ompF or ompN or ompC | -
SALCHSXtex: Salmochelin SX via diffusion extracellular to periplasm | Salmochelin-SX [extracellular] ⇌ Salmochelin-SX [periplasm] | several | - | phoE or ompF or ompN or ompC | -
TAGtex: D Tagatose transport via diffusion extracellular to periplasm | D-Tagatose [extracellular] ⇌ D-Tagatose [periplasm] | several | - | phoE or ompF or ompN or ompC | -
AIRStex: Aminoimidazole riboside transport via diffusion extracellular to periplasm | Aminoimidazole-riboside [extracellular] ⇌ Aminoimidazole-riboside [periplasm] | several | - | phoE or ompF or ompN or ompC | -
PEPtex: Phosphoenolpyruvate transport via diffusion extracellular to periplasm | Phosphoenolpyruvate [extracellular] ⇌ Phosphoenolpyruvate [periplasm] | several | - | phoE or ompF or ompN or ompC | -
2PGtex: D Glycerate 2 phosphate transport via diffusion extracellular to periplasm | D-Glycerate-2-phosphate [extracellular] ⇌ D-Glycerate-2-phosphate [periplasm] | several | - | phoE or ompF or ompN or ompC | -
3PGtex: 3 Phospho D glycerate transport via diffusion extracellular to periplasm | 3-Phospho-D-glycerate [extracellular] ⇌ 3-Phospho-D-glycerate [periplasm] | several | - | phoE or ompF or ompN or ompC | -
TETtex: Tetrathionate transport via diffusion extracellular to periplasm | Tetrathionate [extracellular] ⇌ Tetrathionate [periplasm] | several | - | phoE or ompF or ompN or ompC | -
FOAMtex: Formamide transport via diffusion extracellular to periplasm | Formamide [extracellular] ⇌ Formamide [periplasm] | several | - | phoE or ompF or ompN or ompC | -
TARTRDtex: D Tartrate transport via diffusion extracellular to periplasm | D-tartrate [extracellular] ⇌ D-tartrate [periplasm] | several | - | phoE or ompF or ompN or ompC | -
FEROXGtex: Ferrioxamine G transport via diffusion extracellular to periplasm | Ferrioxamine-G [extracellular] ⇌ Ferrioxamine-G [periplasm] | several | - | phoE or ompF or ompN or ompC | -
FEROXEtex: Ferrioxamine E transport via diffusion extracellular to periplasm | Ferrioxamine-E [extracellular] ⇌ Ferrioxamine-E [periplasm] | several | - | phoE or ompF or ompN or ompC | -
FEROXBtex: Ferrioxamine B transport via diffusion extracellular to periplasm | Ferrioxamine-B [extracellular] ⇌ Ferrioxamine-B [periplasm] | several | - | phoE or ompF or ompN or ompC | -
DRIBtex: deoxyribose transport via diffusion extracellular to periplasm | 2-Deoxy-D-ribose [extracellular] ⇌ 2-Deoxy-D-ribose [periplasm] | several | - | phoE or ompF or ompN or ompC | -
PYDXtex: Pyridoxal transport | Pyridoxal [extracellular] → Pyridoxal [periplasm] | several | - | - | -
PYDXNtex: Pyrdoxine transport | Pyridoxine [extracellular] → Pyridoxine [periplasm] | several | - | - | -